Glycerophospholipid metabolism in an organism or community that the file does not name
Subsystem of FNEB6-bin-2 (celawson87/reverseEcology), a genome-scale metabolic model of an organism or community that the file does not name. It holds 6 reactions and 4 genes.
The model file names no subsystems; reactions are grouped by the subsystem or pathway that their identifiers have in BiGG, VMH, KEGG or MetaCyc, so a group may be only a fragment of its pathway.

- H2O + Glycerophosphocholine => H+ + Glycerol-3-phosphate + Choline in the cytosol. sn-Glycero-3-phosphocholine glycerophosphohydrolase (EC 3.1.4.2, 3.1.4.46), encoded by FNEB6-bin-2_CDS_2185.
- NADP + Glycerol-3-phosphate <=> NADPH + H+ + Glycerone-phosphate in the cytosol. sn-Glycerol-3-phosphate:NADP+ 2-oxidoreductase (EC 1.1.1.94), encoded by FNEB6-bin-2_CDS_3486 or FNEB6-bin-2_CDS_3486.
- NAD + Glycerol-3-phosphate <=> NADH + H+ + Glycerone-phosphate in the cytosol. sn-Glycerol-3-phosphate:NAD+ 2-oxidoreductase (EC 1.1.1.8, 1.1.1.94), encoded by FNEB6-bin-2_CDS_3486 or FNEB6-bin-2_CDS_3486.
- FAD + H+ + Glycerol-3-phosphate <=> Glycerone-phosphate + FADH2 in the cytosol. sn-Glycerol-3-phosphate:(acceptor) 2-oxidoreductase (EC 1.1.5.3, 1.1.99.5), encoded by FNEB6-bin-2_CDS_3784.
- H2O + Glycerophosphoethanolamine => H+ + Glycerol-3-phosphate + Aminoethanol in the cytosol. sn-Glycero-3-phosphoethanolamine glycerophosphohydrolase (EC 3.1.4.2, 3.1.4.46), encoded by FNEB6-bin-2_CDS_2185.
- Aminoethanol => NH3 + Acetaldehyde in the cytosol. ethanolamine ammonia lyase acetaldehyde forming (EC 4.3.1.7), encoded by FNEB6-bin-2_CDS_2313.

Genes: FNEB6-bin-2_CDS_2313, FNEB6-bin-2_CDS_3486, FNEB6-bin-2_CDS_2185, FNEB6-bin-2_CDS_3784